output_orthofinder_from_LF82 (PaulineGHG/aucomana): C4 photosynthetic carbon assimilation cycle, PEPCK type
Organism: an organism or community that the file does not name
5 reactions and 4 genes.

reaction | equation | compartment | EC | gene rule | PMID
ASPAMINOTRANS-RXN: Aspartate aminotransferase | L-aspartate + 2-oxoglutarate <=> oxaloacetate + L-glutamate | cytosol | - | SF0925 | -
RXN-13697: Aspartate aminotransferase | 2-oxoglutarate + L-aspartate <=> oxaloacetate + L-glutamate | cytosol | - | SF0925 | -
PEPCARBOXYKIN-RXN: Phosphoenolpyruvate carboxykinase [ATP] | oxaloacetate + ATP => CO2 + phosphoenolpyruvate + ADP | cytosol | - | SF3422 | -
PEPCARBOX-RXN: Phosphoenolpyruvate carboxylase | phosphoenolpyruvate + hydrogencarbonate => phosphate + oxaloacetate | cytosol | - | SF4033 | -
RXN0-5224: Carbonic anhydrase 2 | hydrogencarbonate + H+ <=> CO2 + H2O | cytosol | - | SF0123 | -